Pathway: Valine, leucine and isoleucine degradation - Pseudoalteromonas maricaloris SCSIO 43202
KEGG pathway pfli00280
Organism: Pseudoalteromonas maricaloris SCSIO 43202 (Prokaryotes > Bacteria > other Gammaproteobacteria > Pseudoalteromonas)
Derived from the reference map by orthology, which does not show that the pathway is active here.
Class: Metabolism > Amino acid metabolism

Leucine degradation, leucine => acetoacetate + acetyl-CoA (module M00036, complete in this genome):
(1) L-Leucine <=> 4-Methyl-2-oxopentanoate. L-Leucine + 2-Oxoglutarate <=> 4-Methyl-2-oxopentanoate + L-Glutamate (R01090, EC 2.6.1.42). Catalysed by branched-chain amino acid aminotransferase: CTT31_01325, CTT31_07295.
(2) 4-Methyl-2-oxopentanoate + Enzyme N6-(lipoyl)lysine => [Dihydrolipoyllysine-residue (2-methylpropanoyl)transferase] S-(3-methylbutanoyl)dihydrolipoyllysine. 4-Methyl-2-oxopentanoate + Thiamin diphosphate <=> 3-Methyl-1-hydroxybutyl-ThPP + CO2 (R07601, EC 1.2.4.4). Catalysed by 2-oxoisovalerate dehydrogenase E1 component subunit alpha: CTT31_09280; 2-oxoisovalerate dehydrogenase E1 component subunit beta: CTT31_09275. Then: 3-Methyl-1-hydroxybutyl-ThPP + Enzyme N6-(lipoyl)lysine <=> [Dihydrolipoyllysine-residue (2-methylpropanoyl)transferase] S-(3-methylbutanoyl)dihydrolipoyllysine + Thiamin diphosphate (R07602, EC 1.2.4.4). Catalysed by 2-oxoisovalerate dehydrogenase E1 component subunit alpha: CTT31_09280; 2-oxoisovalerate dehydrogenase E1 component subunit beta: CTT31_09275.
(3) [Dihydrolipoyllysine-residue (2-methylpropanoyl)transferase] S-(3-methylbutanoyl)dihydrolipoyllysine => 3-Methylbutanoyl-CoA + Enzyme N6-(dihydrolipoyl)lysine. 3-Methylbutanoyl-CoA + Enzyme N6-(dihydrolipoyl)lysine <=> CoA + [Dihydrolipoyllysine-residue (2-methylpropanoyl)transferase] S-(3-methylbutanoyl)dihydrolipoyllysine (R04097, EC 2.3.1.168). Catalysed by 2-oxoisovalerate dehydrogenase E2 component (dihydrolipoyl transacylase): CTT31_09270.
(4) Enzyme N6-(dihydrolipoyl)lysine => Enzyme N6-(lipoyl)lysine. Enzyme N6-(dihydrolipoyl)lysine + NAD+ <=> Enzyme N6-(lipoyl)lysine + NADH + H+ (R07618, EC 1.8.1.4). Catalysed by dihydrolipoyl dehydrogenase: lpdA (CTT31_03650), CTT31_21930.
(5) From the product of step 3: 3-Methylbutanoyl-CoA => 3-Methylcrotonyl-CoA. 3-Methylbutanoyl-CoA + FAD <=> 3-Methylcrotonyl-CoA + FADH2 (R04095, EC 1.3.8.4). Catalysed by isovaleryl-CoA dehydrogenase: CTT31_09910.
(6) 3-Methylcrotonyl-CoA => 3-Methylglutaconyl-CoA. ATP + 3-Methylcrotonyl-CoA + HCO3- <=> ADP + Orthophosphate + 3-Methylglutaconyl-CoA (R04138, EC 6.4.1.4). Catalysed by 3-methylcrotonyl-CoA carboxylase alpha subunit: CTT31_09925; 3-methylcrotonyl-CoA carboxylase beta subunit: CTT31_09915.
(7) 3-Methylglutaconyl-CoA <=> (S)-3-Hydroxy-3-methylglutaryl-CoA. (S)-3-Hydroxy-3-methylglutaryl-CoA <=> 3-Methylglutaconyl-CoA + H2O (R02085, EC 4.2.1.18). Catalysed by methylglutaconyl-CoA hydratase: CTT31_09920.
(8) (S)-3-Hydroxy-3-methylglutaryl-CoA => Acetoacetate. (S)-3-Hydroxy-3-methylglutaryl-CoA <=> Acetyl-CoA + Acetoacetate (R01360, EC 4.1.3.4). Catalysed by hydroxymethylglutaryl-CoA lyase: CTT31_09930.

Further reactions:
  L-Leucine <=> 4-Methyl-2-oxopentanoate. L-Leucine + H2O + NAD+ <=> 4-Methyl-2-oxopentanoate + Ammonia + NADH + H+ (R01088, EC 1.4.1.9). Catalysed by leucine dehydrogenase: CTT31_06225.
  3-Methyl-2-oxobutanoic acid + Thiamin diphosphate => 2-Methyl-1-hydroxypropyl-ThPP. 3-Methyl-2-oxobutanoic acid + Thiamin diphosphate <=> 2-Methyl-1-hydroxypropyl-ThPP + CO2 (R07599, EC 1.2.4.4). Catalysed by 2-oxoisovalerate dehydrogenase E1 component subunit alpha: CTT31_09280; 2-oxoisovalerate dehydrogenase E1 component subunit beta: CTT31_09275.
  2-Methyl-1-hydroxypropyl-ThPP + Enzyme N6-(lipoyl)lysine <=> [Dihydrolipoyllysine-residue (2-methylpropanoyl)transferase] S-(2-methylpropanoyl)dihydrolipoyllysine + Thiamin diphosphate (R07600, EC 1.2.4.4). Catalysed by 2-oxoisovalerate dehydrogenase E1 component subunit alpha: CTT31_09280; 2-oxoisovalerate dehydrogenase E1 component subunit beta: CTT31_09275.
  (S)-3-Methyl-2-oxopentanoic acid + Thiamin diphosphate => 2-Methyl-1-hydroxybutyl-ThPP. (S)-3-Methyl-2-oxopentanoic acid + Thiamin diphosphate <=> 2-Methyl-1-hydroxybutyl-ThPP + CO2 (R07603, EC 1.2.4.4). Catalysed by 2-oxoisovalerate dehydrogenase E1 component subunit alpha: CTT31_09280; 2-oxoisovalerate dehydrogenase E1 component subunit beta: CTT31_09275.
  Enzyme N6-(lipoyl)lysine + 2-Methyl-1-hydroxybutyl-ThPP => [Dihydrolipoyllysine-residue (2-methylpropanoyl)transferase] S-(2-methylbutanoyl)dihydrolipoyllysine + Thiamin diphosphate. 2-Methyl-1-hydroxybutyl-ThPP + Enzyme N6-(lipoyl)lysine <=> [Dihydrolipoyllysine-residue (2-methylpropanoyl)transferase] S-(2-methylbutanoyl)dihydrolipoyllysine + Thiamin diphosphate (R07604, EC 1.2.4.4). Catalysed by 2-oxoisovalerate dehydrogenase E1 component subunit alpha: CTT31_09280; 2-oxoisovalerate dehydrogenase E1 component subunit beta: CTT31_09275.
  [Dihydrolipoyllysine-residue (2-methylpropanoyl)transferase] S-(2-methylbutanoyl)dihydrolipoyllysine => (S)-2-Methylbutanoyl-CoA + Enzyme N6-(dihydrolipoyl)lysine. (S)-2-Methylbutanoyl-CoA + Enzyme N6-(dihydrolipoyl)lysine <=> CoA + [Dihydrolipoyllysine-residue (2-methylpropanoyl)transferase] S-(2-methylbutanoyl)dihydrolipoyllysine (R03174, EC 2.3.1.168). Catalysed by 2-oxoisovalerate dehydrogenase E2 component (dihydrolipoyl transacylase): CTT31_09270.
  2-Methylbut-2-enoyl-CoA => (2S,3S)-3-Hydroxy-2-methylbutanoyl-CoA. (2S,3S)-3-Hydroxy-2-methylbutanoyl-CoA <=> 2-Methylbut-2-enoyl-CoA + H2O (R04204, EC 4.2.1.17). Catalysed by 3-hydroxyacyl-CoA dehydrogenase / enoyl-CoA hydratase / 3-hydroxybutyryl-CoA epimerase: CTT31_19520; 3-hydroxyacyl-CoA dehydrogenase / enoyl-CoA hydratase / 3-hydroxybutyryl-CoA epimerase / enoyl-CoA isomerase: CTT31_00050.
  (2S,3S)-3-Hydroxy-2-methylbutanoyl-CoA <=> 2-Methylacetoacetyl-CoA. (2S,3S)-3-Hydroxy-2-methylbutanoyl-CoA + NAD+ <=> 2-Methylacetoacetyl-CoA + NADH + H+ (R04203, EC 1.1.1.35). Catalysed by 3-hydroxyacyl-CoA dehydrogenase / enoyl-CoA hydratase / 3-hydroxybutyryl-CoA epimerase: CTT31_19520; 3-hydroxyacyl-CoA dehydrogenase / enoyl-CoA hydratase / 3-hydroxybutyryl-CoA epimerase / enoyl-CoA isomerase: CTT31_00050.
  2-Methylacetoacetyl-CoA => Propanoyl-CoA + Acetyl-CoA. Propanoyl-CoA + Acetyl-CoA <=> CoA + 2-Methylacetoacetyl-CoA (R00927, EC 2.3.1.16). Catalysed by acetyl-CoA acyltransferase: CTT31_00045, fadI (CTT31_19515).
  Acetyl-CoA <=> Acetoacetyl-CoA. 2 Acetyl-CoA <=> CoA + Acetoacetyl-CoA (R00238, EC 2.3.1.16, 2.3.1.9). Catalysed by acetyl-CoA C-acetyltransferase: CTT31_09900; acetyl-CoA acyltransferase: CTT31_00045, fadI.
  [Dihydrolipoyllysine-residue (2-methylpropanoyl)transferase] S-(2-methylpropanoyl)dihydrolipoyllysine => 2-Methylpropanoyl-CoA + Enzyme N6-(dihydrolipoyl)lysine. 2-Methylpropanoyl-CoA + Enzyme N6-(dihydrolipoyl)lysine <=> CoA + [Dihydrolipoyllysine-residue (2-methylpropanoyl)transferase] S-(2-methylpropanoyl)dihydrolipoyllysine (R02662, EC 2.3.1.168). Catalysed by 2-oxoisovalerate dehydrogenase E2 component (dihydrolipoyl transacylase): CTT31_09270.
  2-Methylprop-2-enoyl-CoA => (S)-3-Hydroxyisobutyryl-CoA. 2-Methylprop-2-enoyl-CoA + H2O <=> (S)-3-Hydroxyisobutyryl-CoA (R04224, EC 4.2.1.17). Catalysed by 3-hydroxyacyl-CoA dehydrogenase / enoyl-CoA hydratase / 3-hydroxybutyryl-CoA epimerase: CTT31_19520; 3-hydroxyacyl-CoA dehydrogenase / enoyl-CoA hydratase / 3-hydroxybutyryl-CoA epimerase / enoyl-CoA isomerase: CTT31_00050.
  (S)-3-Hydroxyisobutyrate <=> (S)-Methylmalonate semialdehyde. (S)-3-Hydroxyisobutyrate + NAD+ <=> (S)-Methylmalonate semialdehyde + NADH + H+ (R05066, EC 1.1.1.31). Catalysed by 3-hydroxyisobutyrate dehydrogenase: mmsB (CTT31_09875).
  3-Methylcrotonyl-CoA <=> 3-Hydroxyisovaleryl-CoA. 3-Hydroxyisovaleryl-CoA <=> 3-Methylcrotonyl-CoA + H2O (R04137, EC 4.2.1.17). Catalysed by 3-hydroxyacyl-CoA dehydrogenase / enoyl-CoA hydratase / 3-hydroxybutyryl-CoA epimerase: CTT31_19520; 3-hydroxyacyl-CoA dehydrogenase / enoyl-CoA hydratase / 3-hydroxybutyryl-CoA epimerase / enoyl-CoA isomerase: CTT31_00050.
  Acetoacetate <=> Acetoacetyl-CoA. Succinyl-CoA + Acetoacetate <=> Succinate + Acetoacetyl-CoA (R00410, EC 2.8.3.5). Catalysed by 3-oxoacid CoA-transferase subunit A: CTT31_01225, CTT31_09935; 3-oxoacid CoA-transferase subunit B: CTT31_01230, CTT31_09940.
  L-Valine <=> 3-Methyl-2-oxobutanoic acid. L-Valine + 2-Oxoglutarate <=> 3-Methyl-2-oxobutanoic acid + L-Glutamate (R01214, EC 2.6.1.42). Catalysed by branched-chain amino acid aminotransferase: CTT31_01325, CTT31_07295.
  L-Valine <=> 3-Methyl-2-oxobutanoic acid. L-Valine + H2O + NAD+ <=> 3-Methyl-2-oxobutanoic acid + Ammonia + NADH + H+ (R01434, EC 1.4.1.9). Catalysed by leucine dehydrogenase: CTT31_06225.
  2-Methyl-3-oxopropanoate => Propanoyl-CoA. 2-Methyl-3-oxopropanoate + CoA + NAD+ <=> Propanoyl-CoA + CO2 + NADH + H+ (R00922, EC 1.2.1.27). Catalysed by malonate-semialdehyde dehydrogenase (acetylating) / methylmalonate-semialdehyde dehydrogenase: mmsA (CTT31_09895).
  L-Isoleucine <=> (S)-3-Methyl-2-oxopentanoic acid. L-Isoleucine + 2-Oxoglutarate <=> (S)-3-Methyl-2-oxopentanoic acid + L-Glutamate (R02199, EC 2.6.1.42). Catalysed by branched-chain amino acid aminotransferase: CTT31_01325, CTT31_07295.

Modules complete in this genome:
  Leucine degradation, leucine => acetoacetate + acetyl-CoA (M00036)
